9-cis, 11-trans-octadecadienoyl-CoA degradation (isomerase-dependent, yeast) in an organism or community that the file does not name
Subsystem of L_lactis_NZ9000 (DriesClose/Validation-PaRMMoSaHN), a genome-scale metabolic model of an organism or community that the file does not name. It holds 19 reactions and 1 gene.

- CoA + 3-Oxoadipyl-CoA → Acetyl-CoA + Succinyl-CoA in the cytosol. Succinyl-CoA:acetyl-CoA C-acyltransferase (EC 2.3.1.9, 2.3.1.16), encoded by KDHFCO_04870.
- Acetyl-CoA + Propionyl-CoA ⇌ CoA + 2-Methylacetoacetyl-CoA in the cytosol. acetyl-CoA:propanoyl-CoA 2-C-acetyltransferase (EC 2.3.1.9, 2.3.1.16), encoded by KDHFCO_04870.
- Acetyl-CoA + Butyryl-CoA ⇌ CoA + 3-Oxohexanoyl-CoA in the cytosol. butanoyl-CoA:acetyl-CoA C-butanoyltransferase (EC 2.3.1.9, 2.3.1.16), encoded by KDHFCO_04870.
- Acetyl-CoA + Octanoyl-CoA ⇌ CoA + 3-Oxodecanoyl-CoA in the cytosol. Octanoyl-CoA:acetyl-CoA C-acyltransferase (EC 2.3.1.9, 2.3.1.16), encoded by KDHFCO_04870.
- Acetyl-CoA + Myristoyl-CoA ⇌ CoA + 3-Oxopalmitoyl-CoA in the cytosol. myristoyl-CoA:acetylCoA C-myristoyltransferase (EC 2.3.1.9, 2.3.1.16), encoded by KDHFCO_04870.
- Acetyl-CoA + Decanoyl-CoA ⇌ CoA + 3-Oxododecanoyl-CoA in the cytosol. Decanoyl-CoA:acetyl-CoA C-acyltransferase (EC 2.3.1.9, 2.3.1.16), encoded by KDHFCO_04870.
- Acetyl-CoA + Hexanoyl-CoA ⇌ CoA + 3-Oxooctanoyl-CoA in the cytosol. Hexanoyl-CoA:acetyl-CoA C-acyltransferase (EC 2.3.1.9, 2.3.1.16), encoded by KDHFCO_04870.
- CoA + Benzoyl acetyl-CoA ⇌ H+ + Acetyl-CoA + Benzoyl-CoA in the cytosol. rxn03796 (EC 2.3.1.9, 2.3.1.16), encoded by KDHFCO_04870.
- Acetyl-CoA + Acyl-CoA ⇌ CoA + 3-Oxoacyl-CoA in the cytosol. Acyl-CoA:acetyl-CoA C-acyltransferase (EC 2.3.1.9, 2.3.1.16), encoded by KDHFCO_04870.
- Acetyl-CoA + Lauroyl-CoA ⇌ CoA + 3-Oxotetradecanoyl-CoA in the cytosol. Lauroyl-CoA:acetyl-CoA C-acyltransferase (EC 2.3.1.9, 2.3.1.16), encoded by KDHFCO_04870.
- Acetyl-CoA + OPC6-CoA ⇌ CoA + 3-Oxo-OPC8-CoA in the cytosol. rxn07681 (EC 2.3.1.9, 2.3.1.16), encoded by KDHFCO_04870.
- Acetyl-CoA + OPC4-CoA ⇌ CoA + 3-Oxo-OPC6-CoA in the cytosol. rxn07685 (EC 2.3.1.9, 2.3.1.16), encoded by KDHFCO_04870.
- Acetyl-CoA + (+)-7-Isojasmonic acid CoA ⇌ CoA + 3-Oxo-OPC4-CoA in the cytosol. rxn07689 (EC 2.3.1.9, 2.3.1.16), encoded by KDHFCO_04870.
- Acetyl-CoA + (4Z,7Z,10Z,13Z,16Z,19Z)-Docosahexaenoyl-CoA ⇌ CoA + (6Z,9Z,12Z,15Z,18Z,21Z)-3-Oxotetracosahexa-6,9,12,15,18,21-enoyl-CoA in the cytosol. rxn07727 (EC 2.3.1.9, 2.3.1.16), encoded by KDHFCO_04870.
- Acetyl-CoA + (4Z,7Z,10Z,13Z,16Z)-Docosapentaenoyl-CoA ⇌ CoA + (6Z,9Z,12Z,15Z,18Z)-3-Oxotetracosapenta-6,9,12,15,18-enoyl-CoA in the cytosol. rxn07743 (EC 2.3.1.9, 2.3.1.16), encoded by KDHFCO_04870.
- CoA + 7-Methyl-3-oxo-6-octenoyl-CoA ⇌ Acetyl-CoA + 5-Methylhex-4-enoyl-CoA in the cytosol. 7-methyl-3-oxo-6-octenoyl-CoA:acetyl-CoA C-acyltransferase (EC 2.3.1.9, 2.3.1.16), encoded by KDHFCO_04870.
- CoA + 5-Methyl-3-oxo-4-hexenoyl-CoA ⇌ H+ + Acetyl-CoA + Dimethylacryloyl-CoA in the cytosol. 3-methylcrotonyl-CoA:acetyl-CoA C-acyltransferase (EC 2.3.1.9, 2.3.1.16), encoded by KDHFCO_04870.
- CoA + 3alpha,7alpha-Dihydroxy-5beta-24-oxocholestanoyl-CoA → Propionyl-CoA + Chenodeoxyglycocholoyl-CoA in the cytosol. acetyl-CoA C-acyltransferase, putative / 3-ketoacyl-CoA thiolase, putative (EC 2.3.1.9, 2.3.1.16), encoded by KDHFCO_04870.
- CoA + 3-Oxostearoyl-CoA → H+ + Acetyl-CoA + Palmitoyl-CoA in the cytosol. 3-ketoacyl-CoA thiolase (EC 2.3.1.9, 2.3.1.16), encoded by KDHFCO_04870.